KBase model GCF_000015745.1: Butanoate metabolism
Organism: Geobacillus thermodenitrificans NG80-2
4 reactions and 12 genes.
The model file names no subsystems; reactions are grouped by the subsystem or pathway that their identifiers have in BiGG, VMH, KEGG or MetaCyc, so a group may be only a fragment of its pathway.

1. rxn02527 (rxn02527_c0), EC 1.1.1.-
   NADH + H+ + Butanal ⇌ NAD + n-Butanol  (cytosol)
   Genes: GTNG_RS14860

2. (R)-Malate:NAD+ oxidoreductase (decarboxylating) (rxn00160_c0), EC 1.1.1.83
   NAD + D-Malate → NADH + CO2 + Pyruvate  (cytosol)
   Genes: GTNG_RS01705 and GTNG_RS17300

3. Acetoacetate:CoA ligase (AMP-forming) (rxn00988_c0), EC 6.2.1.16
   ATP + CoA + Acetoacetate → PPi + AMP + H+ + Acetoacetyl-CoA  (cytosol)
   Genes: GTNG_RS07040 or (GTNG_RS07610 and GTNG_RS07075 and GTNG_RS13470 and GTNG_RS03280 and GTNG_RS06255 and GTNG_RS07170 and GTNG_RS04880)

4. ATP:butanoate 1-phosphotransferase (rxn01236_c0), EC 2.7.2.7
   ATP + Butyrate ⇌ ADP + Butanoylphosphate  (cytosol)
   Genes: GTNG_RS11955